SRR9219929.asm1 (Gibbons-Lab/2021_microbiome_course_data): Membrane bioenergetics
Organism: an organism or community that the file does not name
3 reactions and 2 genes.
The model file names no subsystems; reactions are grouped by the subsystem or pathway that their identifiers have in BiGG, VMH, KEGG or MetaCyc, so a group may be only a fragment of its pathway.

1. Menaquinol oxidase  71 protons (CYTB_B2)
   2 H+ [cytosol] + Menaquinol 7 [cytosol] + 0.5 O2 [cytosol] -> H2O [cytosol] + 2 H+ [extracellular space] + Menaquinone 7 [cytosol]
   Genes: k141_354_7

2. FMN reductase  NADPH dependent (FMNRy)
   FMN C17H19N4O9P + H+ + NADPH -> Flavin mononucleotide reduced C17H21N4O9P + NADP+  (cytosol)

3. Nitrate reductase (NTR3B)
   2 H+ [cytosol] + Menaquinol 7 [cytosol] + Nitrate [cytosol] -> H2O [cytosol] + 2 H+ [extracellular space] + Menaquinone 7 [cytosol] + Nitrite [cytosol]
   Genes: k141_285_38

Genes: k141_354_7, k141_285_38